iBif452 (opencobra/cobratoolbox): Polyketide sugar unit biosynthesis
Organism: an organism or community that the file does not name
7 reactions and 8 genes.

1. UDPgalactopyranose mutase (UDPGALM), EC 5.4.99.9
   UDPgalactose_C15H24N2O17P2 => UDP-D-galacto-1,4-furanose_C15H22N2O17P2  (cytosol)
   Genes: BIFADO_00360

2. glucose-1-phosphate thymidylyltransferase (G1PTT), EC 2.7.7.24
   H+ + D-Glucose 1-phosphate_C6H13O9P + dTTP_C10H17N2O14P3 => Diphosphate_H4O7P2 + dTDPglucose_C16H26N2O16P2  (cytosol)
   Genes: BIFADO_01851 and BIFADO_01860

3. dTDPglucose 4,6-dehydratase (TDPGDH), EC 4.2.1.46
   dTDPglucose_C16H26N2O16P2 => H2O_H2O + dTDP-4-dehydro-6-deoxy-D-glucose_C16H22N2O15P2  (cytosol)
   Genes: BIFADO_01743 and BIFADO_01862

4. dTDP-4-dehydrorhamnose 3,5-epimerase (TDPDRE), EC 5.1.3.13
   dTDP-4-dehydro-6-deoxy-D-glucose_C16H22N2O15P2 => dTDP-4-dehydro-6-deoxy-L-mannose_C16H24N2O15P2  (cytosol)
   Genes: BIFADO_01861

5. dTDP-4-dehydrorhamnose reductase (TDPDRR), EC 1.1.1.133
   H+ + NADPH_C21H30N7O17P3 + dTDP-4-dehydro-6-deoxy-L-mannose_C16H24N2O15P2 => NADP+_C21H28N7O17P3 + dTDP-L-rhamnose_C16H26N2O15P2  (cytosol)
   Genes: BIFADO_01861

6. CPS synthase complex,  LPL specific (CPSS_LPL2)
   4 H2O_H2O + UDPglucose_C15H24N2O17P2 + UDPgalactose_C15H24N2O17P2 + 2 dTDP-L-rhamnose_C16H26N2O15P2 <=> 5 H+ + UMP_C9H13N2O9P + UDP_C9H14N2O12P2 + 2 dTDP_C10H16N2O11P2 + capsular polysaccharide linkage unit, LPL specific_C30H59O32P1  (cytosol)
   Genes: BIFADO_01845

7. Inositol-3-phosphate synthase (INO1)
   D-Glucose 6-phosphate_C6H13O9P => 1D-myo-inositol 3-phosphate_C6H11O9P  (cytosol)
   Genes: BIFADO_00359

Genes: BIFADO_00360, BIFADO_01851, BIFADO_01860, BIFADO_01743, BIFADO_01862, BIFADO_01861, BIFADO_01845, BIFADO_00359